# Biosynthesis of nucleotide sugars - Knoellia sp. S7-12
KEGG pathway kno01250
Organism: Knoellia sp. S7-12 (Prokaryotes > Bacteria > Actinomycetota > Knoellia)
Derived from the reference map by orthology, which does not show that the pathway is active here.
Only part of this genome's gene assignments is listed here.
Class: Pathway map

## UDP-MurNAc biosynthesis, Fru-6P => UDP-MurNAc (module M00995, complete in this genome)
(1) D-Fructose 6-phosphate => D-Glucosamine 6-phosphate. L-Glutamine + D-Fructose 6-phosphate <=> L-Glutamate + D-Glucosamine 6-phosphate (R00768, EC 2.6.1.16). Catalysed by glutamine---fructose-6-phosphate transaminase (isomerizing): glmS (V6K52_15695).
(2) D-Glucosamine 6-phosphate => alpha-D-Glucosamine 1-phosphate. alpha-D-Glucosamine 1-phosphate <=> D-Glucosamine 6-phosphate (R02060, EC 5.4.2.10). Catalysed by phosphoglucosamine mutase: glmM (V6K52_05565).
(3) alpha-D-Glucosamine 1-phosphate => N-Acetyl-alpha-D-glucosamine 1-phosphate. Acetyl-CoA + alpha-D-Glucosamine 1-phosphate <=> CoA + N-Acetyl-alpha-D-glucosamine 1-phosphate (R05332, EC 2.3.1.157). Catalysed by bifunctional UDP-N-acetylglucosamine pyrophosphorylase / glucosamine-1-phosphate N-acetyltransferase: glmU (V6K52_15925).
(4) N-Acetyl-alpha-D-glucosamine 1-phosphate => UDP-N-acetyl-alpha-D-glucosamine. UTP + N-Acetyl-alpha-D-glucosamine 1-phosphate <=> Diphosphate + UDP-N-acetyl-alpha-D-glucosamine (R00416, EC 2.7.7.23). Catalysed by bifunctional UDP-N-acetylglucosamine pyrophosphorylase / glucosamine-1-phosphate N-acetyltransferase: glmU.
(5) UDP-N-acetyl-alpha-D-glucosamine => UDP-N-acetyl-3-(1-carboxyvinyl)-D-glucosamine. Reaction R00660.
(6) UDP-N-acetyl-3-(1-carboxyvinyl)-D-glucosamine => UDP-N-acetylmuramate. UDP-N-acetylmuramate + NAD+ <=> UDP-N-acetyl-3-(1-carboxyvinyl)-D-glucosamine + NADH + H+ (R03191, EC 1.3.1.98). Catalysed by UDP-N-acetylmuramate dehydrogenase: V6K52_05170. Alternatively: UDP-N-acetylmuramate + NADP+ <=> UDP-N-acetyl-3-(1-carboxyvinyl)-D-glucosamine + NADPH + H+ (R03192, EC 1.3.1.98). Catalysed by UDP-N-acetylmuramate dehydrogenase: V6K52_05170.

## UDP-Glc biosynthesis, Glc => UDP-Glc (module M00549, complete in this genome)
(1) alpha-D-Glucose => alpha-D-Glucose 6-phosphate. ATP + alpha-D-Glucose <=> ADP + alpha-D-Glucose 6-phosphate (R01786, EC 2.7.1.2). Catalysed by glucokinase: V6K52_00670.
(2) alpha-D-Glucose 6-phosphate => D-Glucose 1-phosphate. D-Glucose 1-phosphate <=> alpha-D-Glucose 6-phosphate (R00959, EC 5.4.2.2). Catalysed by phosphoglucomutase: pgm (V6K52_06655).
(3) D-Glucose 1-phosphate => UDP-glucose. Reaction R00289.

## UDP-GalNAcA biosynthesis, UDP-GlcNAc => UDP-GalNAcA (module M01036, partly present)
(1) UDP-N-acetyl-alpha-D-glucosamine => UDP-N-acetyl-2-amino-2-deoxy-D-glucuronate. UDP-N-acetyl-alpha-D-glucosamine + 2 NAD+ + H2O <=> UDP-N-acetyl-2-amino-2-deoxy-D-glucuronate + 2 NADH + 2 H+ (R00421, EC 1.1.1.136). Catalysed by UDP-N-acetyl-D-glucosamine/UDP-N-acetyl-D-galactosamine dehydrogenase: tviB (V6K52_07865).
(2) UDP-N-acetyl-2-amino-2-deoxy-D-glucuronate <=> UDP-N-acetyl-D-galactosaminuronic acid. Reaction R08706.
(3) From the substrate of step 1: UDP-N-acetyl-alpha-D-glucosamine <=> UDP-N-acetyl-D-galactosamine. Reaction R00418.
(4) UDP-N-acetyl-D-galactosamine => UDP-N-acetyl-D-galactosaminuronic acid. UDP-N-acetyl-D-galactosamine + 2 NAD+ + H2O <=> UDP-N-acetyl-D-galactosaminuronic acid + 2 NADH + 2 H+ (R06894, EC 1.1.1.-). Catalysed by UDP-N-acetyl-D-glucosamine/UDP-N-acetyl-D-galactosamine dehydrogenase: tviB.

## Further reactions
* UDP-N-acetyl-alpha-D-glucosamine => UDP-2-acetamido-2,6-dideoxy-beta-L-arabino-hexos-4-ulose. UDP-N-acetyl-alpha-D-glucosamine <=> UDP-2-acetamido-2,6-dideoxy-beta-L-arabino-hexos-4-ulose + H2O (R09697, EC 4.2.1.115). Catalysed by UDP-N-acetylglucosamine 4,6-dehydratase: pseB (V6K52_14635).
* dTDP-3-methyl-4-oxo-2,6-dideoxy-D-glucose <=> dTDP-3-methyl-4-oxo-2,6-dideoxy-L-allose (R08934, EC 5.1.3.-). Catalysed by 5-epimerase: rfbC (V6K52_15030).
* dTDP-4-oxo-2,6-dideoxy-D-allose <=> dTDP-4-oxo-2,6-dideoxy-L-mannose (R06433, EC 5.1.3.-). Catalysed by 5-epimerase: rfbC.
* dTDP-3-N,N-dimethylamino-2,3,6-trideoxy-4-keto-D-glucose <=> dTDP-3-N,N-dimethylamino-4-oxo-2,3,6-trideoxy-L-allose (R11046, EC 5.1.3.-). Catalysed by 5-epimerase: rfbC.
* D-Glucose 1-phosphate => dTDP-glucose. dTTP + D-Glucose 1-phosphate <=> Diphosphate + dTDP-glucose (R02328, EC 2.7.7.24). Catalysed by glucose-1-phosphate thymidylyltransferase: rfbA (V6K52_15035).
* D-Fructose 6-phosphate <=> D-Mannose 6-phosphate. D-Mannose 6-phosphate <=> D-Fructose 6-phosphate (R00772, EC 5.3.1.8). Catalysed by mannose-6-phosphate isomerase: V6K52_15590.
* dTDP-4-dehydro-beta-L-rhamnose => dTDP-L-rhamnose. dTDP-L-rhamnose + NADP+ <=> dTDP-4-dehydro-beta-L-rhamnose + NADPH + H+ (R02777, EC 1.1.1.133). Catalysed by dTDP-4-dehydrorhamnose reductase: rfbD (V6K52_15045).
* alpha-D-Galactose => alpha-D-Galactose 1-phosphate. ATP + alpha-D-Galactose <=> ADP + alpha-D-Galactose 1-phosphate (R01092, EC 2.7.1.6). Catalysed by galactokinase: galK (V6K52_15065).
* UDP-N-acetyl-alpha-D-glucosamine <=> UDP-N-acetyl-D-mannosamine (R00420, EC 5.1.3.14). Catalysed by UDP-N-acetylglucosamine 2-epimerase (non-hydrolysing): wecB (V6K52_19745).
* dTDP-3-amino-2,3,6-trideoxy-C-methyl-D-erythro-hexopyranos-4-ulose <=> dTDP-L-4-oxovancosamine (R06628, EC 5.1.3.-). Catalysed by 5-epimerase: rfbC.
* dTDP-3-amino-2,3,6-trideoxy-4-keto-D-glucose <=> dTDP-3-amino-4-oxo-2,3,6-trideoxy-L-allose (R11138). Catalysed by 5-epimerase: rfbC.
* D-Glucose 1-phosphate => ADP-glucose. ATP + D-Glucose 1-phosphate <=> Diphosphate + ADP-glucose (R00948, EC 2.7.7.27). Catalysed by glucose-1-phosphate adenylyltransferase: glgC (V6K52_10140).

## Modules complete in this genome
* UDP-Glc biosynthesis, Glc => UDP-Glc (M00549)
* UDP-GlcNAc biosynthesis, prokaryotes, Fru-6P => UDP-GlcNAc (M00909)
* UDP-MurNAc biosynthesis, Fru-6P => UDP-MurNAc (M00995)
* UDP-ManNAcA biosynthesis, UDP-GlcNAc => UDP-ManNAcA (M01014)
* GDP-Man biosynthesis, Fru-6P => GDP-Man (M01000)
